Path2Models BMID000000140874: Chloroalkane and chloroalkene degradation
Organism: Streptococcus pyogenes serotype M49 (strain NZ131)
2 reactions and 3 genes.
The model assigns no subsystems; reactions are grouped by the KEGG pathway of their KEGG reaction, so a group may be only a fragment of its pathway. Arrows are two-way because the pipeline did not curate directions.

- H(+) + NADH(2-) + trans-3-Chloroallyl aldehyde <=> 3-chloroprop-2-en-1-ol + NAD(+) in the intracellular. trans-3-Chloro-2-propene-1-ol:NAD+ oxidoreductase (EC 1.1.1.1), encoded by Spy49_0038 or Spy49_0039 or Spy49_0865c.
- H(+) + NADH(2-) + cis-3-Chloroallyl aldehyde <=> cis-3-chloroprop-2-en-1-ol + NAD(+) in the intracellular. cis-3-chloro-2-propene-1-ol:NAD+ oxidoreductase (EC 1.1.1.1), encoded by Spy49_0038 or Spy49_0039 or Spy49_0865c.